cardiolipin biosynthesis I in an organism or community that the file does not name
Subsystem of filtered-Reactions.tbl (DriesClose/Validation-PaRMMoSaHN), a genome-scale metabolic model of an organism or community that the file does not name. It holds 14 reactions and 1 gene.

1. CDPdiacylglycerol:sn-glycerol-3-phosphate 3-phosphatidyltransferase (rxn06045_c0), EC 2.7.8.5
   Glycerol-3-phosphate + CDP-diacylglycerol <=> CMP + Phosphatidylglycerophosphate  (cytosol)
   Genes: KDHFCO_11555

2. Phosphatidylglycerol synthase (n-C12:0) (rxn09108_c0), EC 2.7.8.5
   Glycerol-3-phosphate + CDP-1,2-didodecanoylglycerol => CMP + Phosphatidylglycerophosphate didodecanoyl  (cytosol)
   Genes: KDHFCO_11555

3. Phosphatidylglycerol synthase (n-C14:0) (rxn09109_c0), EC 2.7.8.5
   Glycerol-3-phosphate + CDP-1,2-ditetradecanoylglycerol => CMP + Phosphatidylglycerophosphate ditetradecanoyl  (cytosol)
   Genes: KDHFCO_11555

4. Phosphatidylglycerol synthase (n-C14:1) (rxn09110_c0), EC 2.7.8.5
   Glycerol-3-phosphate + CDP-1,2-ditetradec-7-enoylglycerol => CMP + Phosphatidylglycerophosphate ditetradec-7-enoyl  (cytosol)
   Genes: KDHFCO_11555

5. Phosphatidylglycerol synthase (n-C16:0) (rxn09111_c0), EC 2.7.8.5
   Glycerol-3-phosphate + CDP-1,2-dihexadecanoylglycerol => CMP + Phosphatidylglycerophosphate dihexadecanoyl  (cytosol)
   Genes: KDHFCO_11555

6. Phosphatidylglycerol synthase (n-C16:1) (rxn09112_c0), EC 2.7.8.5
   Glycerol-3-phosphate + CDP-1,2-dihexadec-9-enoylglycerol => CMP + Phosphatidylglycerophosphate dihexadec-9-enoyl  (cytosol)
   Genes: KDHFCO_11555

7. Phosphatidylglycerol synthase (n-C18:0) (rxn09113_c0), EC 2.7.8.5
   Glycerol-3-phosphate + CDP-1,2-dioctadecanoylglycerol => CMP + Phosphatidylglycerophosphate dioctadecanoyl  (cytosol)
   Genes: KDHFCO_11555

8. Phosphatidylglycerol synthase (n-C18:1) (rxn09114_c0), EC 2.7.8.5
   Glycerol-3-phosphate + CDP-1,2-dioctadec-11-enoylglycerol => CMP + Phosphatidylglycerophosphate dioctadec-11-enoyl  (cytosol)
   Genes: KDHFCO_11555

9. isoheptadecanoyl-CDPdiacylglycerol:sn-glycerol-3-phosphate 3-phosphatidyltransferase (rxn10259_c0), EC 2.7.8.5
   Glycerol-3-phosphate + CDP-1,2-diisoheptadecanoylglycerol <=> CMP + Diisoheptadecanoylphosphatidylglycerophosphate  (cytosol)
   Genes: KDHFCO_11555

10. anteisoheptadecanoyl-CDPdiacylglycerol:sn-glycerol-3-phosphate 3-phosphatidyltransferase (rxn10260_c0), EC 2.7.8.5
   Glycerol-3-phosphate + CDP-1,2-dianteisoheptadecanoylglycerol <=> CMP + Dianteisoheptadecanoylphosphatidylglycerophosphate  (cytosol)
   Genes: KDHFCO_11555

11. isotetradecanoyl-CDPdiacylglycerol:sn-glycerol-3-phosphate 3-phosphatidyltransferase (rxn10261_c0), EC 2.7.8.5
   Glycerol-3-phosphate + CDP-1,2-diisotetradecanoylglycerol <=> CMP + Diisotetradecanoylphosphatidylglycerophosphate  (cytosol)
   Genes: KDHFCO_11555

12. isopentadecanoyl-CDPdiacylglycerol:sn-glycerol-3-phosphate 3-phosphatidyltransferase (rxn10262_c0), EC 2.7.8.5
   Glycerol-3-phosphate + CDP-1,2-diisopentadecanoylglycerol <=> CMP + Diisopentadecanoylphosphatidylglycerophosphate  (cytosol)
   Genes: KDHFCO_11555

13. anteisopentadecanoyl-CDPdiacylglycerol:sn-glycerol-3-phosphate 3-phosphatidyltransferase (rxn10263_c0), EC 2.7.8.5
   Glycerol-3-phosphate + CDP-1,2-dianteisopentadecanoylglycerol <=> CMP + Dianteisopentadecanoylphosphatidylglycerophosphate  (cytosol)
   Genes: KDHFCO_11555

14. isohexadecanoyl-CDPdiacylglycerol:sn-glycerol-3-phosphate 3-phosphatidyltransferase (rxn10264_c0), EC 2.7.8.5
   Glycerol-3-phosphate + CDP-1,2-diisohexadecanoylglycerol <=> CMP + Diisohexadecanoylphosphatidylglycerophosphate  (cytosol)
   Genes: KDHFCO_11555